Metabolic pathways - Rhizobium oryzihabitans (part 6 of 8)
KEGG pathway roy01100
Organism: Rhizobium oryzihabitans (Prokaryotes > Bacteria > Alphaproteobacteria > Rhizobium)
Derived from the reference map by orthology, which does not show that the pathway is active here.

Further reactions:
- 2-Chloro-3-oxoadipate <=> 2,5-Dichloro-4-oxohex-2-enedioate. 2,5-Dichloro-4-oxohex-2-enedioate + 2 NADH + 2 H+ <=> 2-Chloro-3-oxoadipate + Hydrochloric acid + 2 NAD+ (R06848, EC 1.3.1.32). Catalysed by maleylacetate reductase: G3A56_13320.
- Fumarate <=> L-Aspartate. L-Aspartate <=> Fumarate + Ammonia (R00490, EC 4.3.1.1). Catalysed by aspartate ammonia-lyase: G3A56_20935.
- L-Glutamate <=> L-Glutamine. L-Glutamine + H2O <=> L-Glutamate + Ammonia (R00256, EC 3.5.1.2, 6.3.5.5). Catalysed by glutaminase: G3A56_00780; carbamoyl-phosphate synthase small subunit: carA; phosphoribosylformylglycinamidine synthase subunit PurQ / glutaminase: purQ.
- L-Glutamate <=> D-Glutamate (R00260, EC 5.1.1.3). Catalysed by glutamate racemase: G3A56_00740.
- 2-Oxoglutarate <=> L-Glutamate. 2 L-Glutamate + NADP+ <=> L-Glutamine + 2-Oxoglutarate + NADPH + H+ (R00114, EC 1.4.1.13). Catalysed by glutamate synthase (NADPH) large chain: gltB; glutamate synthase (NADPH) small chain: G3A56_20875.
- Glyoxylate <=> Glycolate. Glycolate + NADP+ <=> Glyoxylate + NADPH + H+ (R00465, EC 1.1.1.79). Catalysed by glyoxylate/hydroxypyruvate reductase: G3A56_18805, G3A56_22430.
- (4R)-4-Hydroxy-2-oxoglutarate <=> L-erythro-4-Hydroxyglutamate. L-erythro-4-Hydroxyglutamate + 2-Oxoglutarate <=> (4R)-4-Hydroxy-2-oxoglutarate + L-Glutamate (R05052, EC 2.6.1.1). Catalysed by aspartate aminotransferase: G3A56_14975.
- (4R)-4-Hydroxy-2-oxoglutarate <=> L-erythro-4-Hydroxyglutamate. D-Aspartate + (4R)-4-Hydroxy-2-oxoglutarate <=> Oxaloacetate + L-erythro-4-Hydroxyglutamate (R05053, EC 2.6.1.21). Catalysed by D-alanine transaminase: G3A56_13400.
- Glyoxylate <=> Glycolate. Glycolate + Acceptor <=> Glyoxylate + Reduced acceptor (R00476, EC 1.1.99.14). Catalysed by glycolate dehydrogenase FAD-linked subunit: G3A56_07780; glycolate dehydrogenase FAD-binding subunit: glcE; glycolate dehydrogenase iron-sulfur subunit: glcF.
- Pyridoxine <=> Pyridoxine phosphate. ATP + Pyridoxine <=> ADP + Pyridoxine phosphate (R01909, EC 2.7.1.35). Catalysed by pyridoxine kinase: pdxY (G3A56_13515).
- Glycine <=> L-Threonine. L-Threonine <=> Glycine + Acetaldehyde (R00751, EC 4.1.2.48). Catalysed by threonine aldolase: G3A56_20890.
- L-Aspartate <=> D-Aspartate (R00491, EC 5.1.1.13). Catalysed by aspartate racemase: G3A56_22590.
- Acetate <=> Acetyl adenylate. ATP + Acetate <=> Diphosphate + Acetyl adenylate (R00316, EC 6.2.1.1). Catalysed by acetyl-CoA synthetase: acs.
- Acetyl adenylate <=> Acetyl-CoA. Acetyl adenylate + CoA <=> AMP + Acetyl-CoA (R00236, EC 6.2.1.1). Catalysed by acetyl-CoA synthetase: acs.
- Acetaldehyde <=> Acetate. Acetaldehyde + NAD+ + H2O <=> Acetate + NADH + H+ (R00710, EC 1.2.1.3). Catalysed by aldehyde dehydrogenase (NAD+): G3A56_18815.
- Acetaldehyde <=> Acetate. Acetaldehyde + NADP+ + H2O <=> Acetate + NADPH + H+ (R00711, EC 1.2.1.-). Catalysed by aldehyde dehydrogenase: G3A56_14845.
- Methylphosphonate <=> alpha-D-Ribose 1-methylphosphonate 5-triphosphate. ATP + Methylphosphonate <=> alpha-D-Ribose 1-methylphosphonate 5-triphosphate + Adenine (R10185, EC 2.7.8.37). Catalysed by alpha-D-ribose 1-methylphosphonate 5-triphosphate synthase subunit PhnL: phnL (G3A56_10620); alpha-D-ribose 1-methylphosphonate 5-triphosphate synthase subunit PhnI: G3A56_10605; alpha-D-ribose 1-methylphosphonate 5-triphosphate synthase subunit PhnH: phnH (G3A56_10600); alpha-D-ribose 1-methylphosphonate 5-triphosphate synthase subunit PhnG: phnG (G3A56_10595).
- alpha-D-Ribose 1-methylphosphonate 5-triphosphate <=> alpha-D-Ribose 1-methylphosphonate 5-phosphate. alpha-D-Ribose 1-methylphosphonate 5-triphosphate + H2O <=> alpha-D-Ribose 1-methylphosphonate 5-phosphate + Diphosphate (R10186, EC 3.6.1.63). Catalysed by alpha-D-ribose 1-methylphosphonate 5-triphosphate diphosphatase: G3A56_10655.
- alpha-D-Ribose 1-methylphosphonate 5-phosphate <=> alpha-D-Ribose 1,2-cyclic phosphate 5-phosphate. alpha-D-Ribose 1-methylphosphonate 5-phosphate + S-Adenosyl-L-methionine + Reduced acceptor <=> alpha-D-Ribose 1,2-cyclic phosphate 5-phosphate + Methane + L-Methionine + 5'-Deoxyadenosine + Acceptor (R10204, EC 4.7.1.1). Catalysed by alpha-D-ribose 1-methylphosphonate 5-phosphate C-P lyase: G3A56_10610.
- alpha-D-Ribose 1,2-cyclic phosphate 5-phosphate <=> D-Ribose 1,5-bisphosphate. alpha-D-Ribose 1,2-cyclic phosphate 5-phosphate + H2O <=> D-Ribose 1,5-bisphosphate (R10205, EC 3.1.4.55). Catalysed by phosphoribosyl 1,2-cyclic phosphate phosphodiesterase: G3A56_03600.
- (S)-Lactate <=> Lactoyl-CoA. Lactoyl-CoA + Propanoate <=> (S)-Lactate + Propanoyl-CoA (R01449, EC 2.8.3.1). Catalysed by propionate CoA-transferase: G3A56_23475.
- Pyruvate <=> (R)-Lactate. (R)-Lactate + 2 Ferricytochrome c <=> Pyruvate + 2 Ferrocytochrome c + 2 H+ (R00197, EC 1.1.2.4). Catalysed by D-lactate dehydrogenase (cytochrome): G3A56_15630.
- Pyruvate <=> Acetyl-CoA. Pyruvate + CoA + NAD+ <=> Acetyl-CoA + CO2 + NADH + H+ (R00209, EC 1.2.1.104). Catalysed by pyruvate dehydrogenase E1 component subunit alpha: pdhA (G3A56_03940); pyruvate dehydrogenase E1 component subunit beta: G3A56_03935; dihydrolipoyl dehydrogenase: lpdA, G3A56_12615; pyruvate dehydrogenase E2 component (dihydrolipoyllysine-residue acetyltransferase): G3A56_03930.
- Pyruvate <=> (R)-Lactate. (R)-Lactate + NAD+ <=> Pyruvate + NADH + H+ (R00704, EC 1.1.1.28). Catalysed by D-lactate dehydrogenase: G3A56_21190.
- Pyruvate <=> L-Cysteine. L-Cysteine + H2O <=> Hydrogen sulfide + Pyruvate + Ammonia (R00782, EC 4.4.1.13). Catalysed by cysteine-S-conjugate beta-lyase: G3A56_03230.
- L-Cystine <=> Thiocysteine. L-Cystine + H2O <=> Pyruvate + Ammonia + Thiocysteine (R02408, EC 4.4.1.13). Catalysed by cysteine-S-conjugate beta-lyase: G3A56_03230.
- L-Cysteate <=> 3-Sulfopyruvate. L-Cysteate + 2-Oxoglutarate <=> 3-Sulfopyruvate + L-Glutamate (R02433, EC 2.6.1.1). Catalysed by aspartate aminotransferase: G3A56_14975.
- Pyruvate <=> D-Alanine. D-Alanine + 2-Oxoglutarate <=> Pyruvate + D-Glutamate (R01148, EC 2.6.1.21). Catalysed by D-alanine transaminase: G3A56_13400.
- D-Alanine <=> D-Alanyl-D-alanine. ATP + 2 D-Alanine <=> ADP + Orthophosphate + D-Alanyl-D-alanine (R01150, EC 6.3.2.4). Catalysed by D-alanine-D-alanine ligase: G3A56_15470.
- Pyruvate <=> D-Alanine. D-Amino acid + Pyruvate <=> 2-Oxo acid + D-Alanine (R01344, EC 2.6.1.21). Catalysed by D-alanine transaminase: G3A56_13400.
- Pyruvate <=> Mercaptopyruvate. Mercaptopyruvate + Thioredoxin <=> Hydrogen sulfide + Pyruvate + Thioredoxin disulfide (R03105, EC 2.8.1.2). Catalysed by thiosulfate/3-mercaptopyruvate sulfurtransferase: sseA (G3A56_04795), G3A56_18950.
- 3-Sulfinylpyruvate <=> 3-Sulfino-L-alanine. 3-Sulfino-L-alanine + 2-Oxoglutarate <=> 3-Sulfinylpyruvate + L-Glutamate (R02619, EC 2.6.1.1). Catalysed by aspartate aminotransferase: G3A56_14975.
- L-Cysteine + [Enzyme]-cysteine <=> [Enzyme]-S-sulfanylcysteine. [Enzyme]-cysteine + L-Cysteine <=> [Enzyme]-S-sulfanylcysteine + L-Alanine (R07460, EC 2.8.1.7). Catalysed by cysteine desulfurase: G3A56_00935.
- Mercaptopyruvate <=> L-Cysteine. L-Cysteine + 2-Oxoglutarate <=> Mercaptopyruvate + Glutamate (R00896, EC 2.6.1.1). Catalysed by aspartate aminotransferase: G3A56_14975.
- Methylglyoxal <=> Hydroxyacetone. Methylglyoxal + NADH + H+ <=> Hydroxyacetone + NAD+ (R10718, EC 1.1.1.-). Catalysed by methylglyoxal reductase: G3A56_21390.
- Phosphoenolpyruvate <=> Pyruvate. Nucleoside triphosphate + Pyruvate <=> NDP + Phosphoenolpyruvate (R02320, EC 2.7.1.40). Catalysed by pyruvate kinase: pyk.
- Glyoxylate <=> Glycolate. Glycolate + NAD+ <=> Glyoxylate + NADH + H+ (R00717, EC 1.1.1.26). Catalysed by glyoxylate reductase: G3A56_11245.
- 2-Oxoglutarate <=> Succinyl-CoA. 2-Oxoglutarate + CoA + NAD+ <=> Succinyl-CoA + CO2 + NADH + H+ (R08549, EC 1.2.1.105). Catalysed by 2-oxoglutarate dehydrogenase E1 component: G3A56_12595; dihydrolipoyl dehydrogenase: lpdA, G3A56_12615; 2-oxoglutarate dehydrogenase E2 component (dihydrolipoamide succinyltransferase): odhB.
- D-Glutamate <=> D-Glutamine. D-Glutamine + H2O <=> D-Glutamate + Ammonia (R01579, EC 3.5.1.2). Catalysed by glutaminase: G3A56_00780; phosphoribosylformylglycinamidine synthase subunit PurQ / glutaminase: purQ.
- Long-chain acyl-[acyl-carrier protein] <=> 5'-Methylthioadenosine. Acyl-[acyl-carrier protein] + S-Adenosyl-L-methionine <=> Acyl-carrier protein + 5'-Methylthioadenosine + N-Acyl-L-homoserine lactone (R08940, EC 2.3.1.184). Catalysed by acyl homoserine lactone synthase: G3A56_26905.
- Succinate semialdehyde <=> 2,4-Dihydroxyhept-2-enedioate. Succinate semialdehyde + Pyruvate <=> 2,4-Dihydroxyhept-2-enedioate (R01647, EC 4.1.2.52). Catalysed by 4-hydroxy-2-oxoheptanedioate aldolase: G3A56_05740.
- 2-Hydroxy-6-oxoocta-2,4,7-trienoate <=> 3-Vinylcatechol. 3-Vinylcatechol + Oxygen <=> 2-Hydroxy-6-oxoocta-2,4,7-trienoate (R05404, EC 1.13.11.2). Catalysed by catechol 2,3-dioxygenase: G3A56_06305, G3A56_06810.
- 2-Methylpropanoyl-CoA <=> 2-Methylprop-2-enoyl-CoA. 2-Methylpropanoyl-CoA + Acceptor <=> 2-Methylprop-2-enoyl-CoA + Reduced acceptor (R02661, EC 1.3.8.1, 1.3.8.7). Catalysed by butyryl-CoA dehydrogenase: G3A56_19175; acyl-CoA dehydrogenase: G3A56_12905, G3A56_21015.
- 2-Methylprop-2-enoyl-CoA <=> (S)-3-Hydroxyisobutyryl-CoA. 2-Methylprop-2-enoyl-CoA + H2O <=> (S)-3-Hydroxyisobutyryl-CoA (R04224, EC 4.2.1.17). Catalysed by enoyl-CoA hydratase: G3A56_09850.
- (S)-3-Hydroxyisobutyrate <=> (S)-Methylmalonate semialdehyde. (S)-3-Hydroxyisobutyrate + NAD+ <=> (S)-Methylmalonate semialdehyde + NADH + H+ (R05066, EC 1.1.1.31). Catalysed by 3-hydroxyisobutyrate dehydrogenase: mmsB (G3A56_22830).
- (S)-Methylmalonate semialdehyde <=> Propanoyl-CoA. (S)-Methylmalonate semialdehyde + CoA + NAD+ <=> Propanoyl-CoA + CO2 + NADH + H+ (R00935, EC 1.2.1.27). Catalysed by malonate-semialdehyde dehydrogenase (acetylating) / methylmalonate-semialdehyde dehydrogenase: G3A56_10480.
- (S)-Methylmalonate semialdehyde <=> Methylmalonate. (S)-Methylmalonate semialdehyde + NAD+ + H2O <=> Methylmalonate + NADH + H+ (R03869, EC 1.2.1.3). Catalysed by aldehyde dehydrogenase (NAD+): G3A56_18815.
- (S)-Methylmalonate semialdehyde <=> L-3-Aminoisobutanoate. L-Alanine + (S)-Methylmalonate semialdehyde <=> Pyruvate + L-3-Aminoisobutanoate (R04187, EC 2.6.1.18). Catalysed by beta-alanine--pyruvate transaminase: G3A56_18365.
- 2-Methylpropanoyl-CoA <=> [Dihydrolipoyllysine-residue (2-methylpropanoyl)transferase] S-(2-methylpropanoyl)dihydrolipoyllysine. 2-Methylpropanoyl-CoA + Enzyme N6-(dihydrolipoyl)lysine <=> CoA + [Dihydrolipoyllysine-residue (2-methylpropanoyl)transferase] S-(2-methylpropanoyl)dihydrolipoyllysine (R02662, EC 2.3.1.168). Catalysed by 2-oxoisovalerate dehydrogenase E2 component (dihydrolipoyl transacylase): G3A56_19160.
- D-Phenylalanine <=> Phenylpyruvate. D-Phenylalanine + H2O + Quinone <=> Phenylpyruvate + Ammonia + Hydroquinone (R01374, EC 1.4.5.1). Catalysed by D-amino-acid dehydrogenase: G3A56_18200, G3A56_25815.
- D-Phenylalanine <=> Phenylpyruvate. D-Phenylalanine + 2-Oxoglutarate <=> Phenylpyruvate + D-Glutamate (R01582, EC 2.6.1.21). Catalysed by D-alanine transaminase: G3A56_13400.
- Benzene-1,2,4-triol <=> 2-Maleylacetate. Benzene-1,2,4-triol + Oxygen <=> 2-Maleylacetate (R03891, EC 1.13.11.37). Catalysed by hydroxyquinol 1,2-dioxygenase: G3A56_13325.
- Benzene-1,2,4-triol <=> 3-Hydroxy-cis,cis-muconate. Benzene-1,2,4-triol + Oxygen <=> 3-Hydroxy-cis,cis-muconate (R04061, EC 1.13.11.37). Catalysed by hydroxyquinol 1,2-dioxygenase: G3A56_13325.
- 3-Fumarylpyruvate <=> Fumarate + Pyruvate. 3-Fumarylpyruvate + H2O <=> Fumarate + Pyruvate (R01085, EC 3.7.1.20). Catalysed by fumarylpyruvate hydrolase: G3A56_03480.
- L-Phenylalanine <=> N-Acetyl-L-phenylalanine. Acetyl-CoA + L-Phenylalanine <=> CoA + N-Acetyl-L-phenylalanine (R00693, EC 2.3.1.53). Catalysed by L-phenylalanine/L-methionine N-acetyltransferase: G3A56_15520.
- L-Phenylalanine <=> 2-Phenylacetamide. L-Phenylalanine + Oxygen <=> 2-Phenylacetamide + CO2 (R00698, EC 1.11.1.21). Catalysed by catalase-peroxidase: katG (G3A56_25030).
- Mandelonitrile <=> Prunasin. Prunasin + H2O <=> Mandelonitrile + D-Glucose (R02558, EC 3.2.1.21). Catalysed by beta-glucosidase: G3A56_24265.
- Prunasin <=> Amygdalin. Prunasin + D-Glucose <=> Amygdalin + H2O (R02985, EC 3.2.1.21). Catalysed by beta-glucosidase: G3A56_24265.
- Quercetin <=> Isoquercitrin. Isoquercitrin + H2O <=> Quercetin + beta-D-Glucose (R13065, EC 3.2.1.21). Catalysed by beta-glucosidase: G3A56_24265.
- 4-Coumaryl alcohol <=> p-Hydroxyphenyl lignin (R04007, EC 1.11.1.21). Catalysed by catalase-peroxidase: katG.
- Coniferyl alcohol <=> Guaiacyl lignin (R02596, EC 1.11.1.21). Catalysed by catalase-peroxidase: katG.
- Sinapyl alcohol <=> Syringyl lignin (R03919, EC 1.11.1.21). Catalysed by catalase-peroxidase: katG.
- Itaconate <=> Itaconyl-CoA. ATP + Itaconate + CoA <=> ADP + Orthophosphate + Itaconyl-CoA (R02404, EC 6.2.1.5). Catalysed by succinyl-CoA synthetase alpha subunit: sucD; succinyl-CoA synthetase beta subunit: sucC.
- Glycerone phosphate <=> Methylglyoxal. Glycerone phosphate <=> Methylglyoxal + Orthophosphate (R01016, EC 4.2.3.3). Catalysed by methylglyoxal synthase: G3A56_10575.
- 2-Deoxy-5-keto-D-gluconic acid 6-phosphate <=> 2-Deoxy-5-keto-D-gluconic acid. 2-Deoxy-5-keto-D-gluconic acid + ATP <=> 2-Deoxy-5-keto-D-gluconic acid 6-phosphate + ADP (R05661, EC 2.7.1.92). Catalysed by 5-dehydro-2-deoxygluconokinase: iolC (G3A56_24410).
- D-Fructose 6-phosphate <=> D-Fructose 1,6-bisphosphate. Diphosphate + D-Fructose 6-phosphate <=> Orthophosphate + D-Fructose 1,6-bisphosphate (R00764, EC 2.7.1.90). Catalysed by diphosphate-dependent phosphofructokinase: G3A56_15365.
- D-Ribulose 5-phosphate <=> D-Ribulose. ATP + D-Ribulose <=> ADP + D-Ribulose 5-phosphate (R01526, EC 2.7.1.47). Catalysed by D-ribulokinase: G3A56_23615, G3A56_24120.
- D-Ribulose <=> Ribitol. Ribitol + NAD+ <=> D-Ribulose + NADH + H+ (R01895, EC 1.1.1.56). Catalysed by ribitol 2-dehydrogenase: G3A56_23610.
- GTP <=> GMP. GTP + H2O <=> GMP + Diphosphate (R00426, EC 3.6.1.9). Catalysed by nucleoside triphosphate diphosphatase: mazG.
- GTP <=> Guanosine 3'-diphosphate 5'-triphosphate. ATP + GTP <=> AMP + Guanosine 3'-diphosphate 5'-triphosphate (R00429, EC 2.7.6.5). Catalysed by GTP diphosphokinase / guanosine-3',5'-bis(diphosphate) 3'-diphosphatase: G3A56_05685.
- Guanosine 3',5'-bis(diphosphate) <=> GDP. Guanosine 3',5'-bis(diphosphate) + H2O <=> GDP + Diphosphate (R00336, EC 3.1.7.2). Catalysed by GTP diphosphokinase / guanosine-3',5'-bis(diphosphate) 3'-diphosphatase: G3A56_05685.
- GDP <=> GTP. GTP + Pyruvate <=> GDP + Phosphoenolpyruvate (R00430, EC 2.7.1.40). Catalysed by pyruvate kinase: pyk.
- GTP <=> 3',5'-Cyclic GMP. GTP <=> 3',5'-Cyclic GMP + Diphosphate (R00434, EC 4.6.1.1). Catalysed by adenylate cyclase: G3A56_05080, G3A56_12865, G3A56_22255, G3A56_25935, G3A56_27880.
- Guanine <=> GMP. GMP + Diphosphate <=> Guanine + 5-Phospho-alpha-D-ribose 1-diphosphate (R01229, EC 2.4.2.22, 2.4.2.8). Catalysed by hypoxanthine phosphoribosyltransferase: hpt (G3A56_19800); xanthine phosphoribosyltransferase: gpt (G3A56_01445).
- Xanthine <=> Xanthosine 5'-phosphate. Xanthosine 5'-phosphate + Diphosphate <=> Xanthine + 5-Phospho-alpha-D-ribose 1-diphosphate (R02142, EC 2.4.2.22, 2.4.2.8). Catalysed by hypoxanthine phosphoribosyltransferase: hpt; xanthine phosphoribosyltransferase: gpt.
- Xanthosine 5'-phosphate <=> Xanthosine. Xanthosine 5'-phosphate + H2O <=> Xanthosine + Orthophosphate (R02719, EC 3.1.3.5). Catalysed by 5'/3'-nucleotidase: surE; 5'-nucleotidase / UDP-sugar diphosphatase: G3A56_20815.
- Xanthosine <=> Xanthine. Xanthosine + Orthophosphate <=> Xanthine + alpha-D-Ribose 1-phosphate (R02297, EC 2.4.2.1). Catalysed by purine-nucleoside phosphorylase: G3A56_10840.
- dGTP <=> dGMP. dGTP + H2O <=> dGMP + Diphosphate (R01855, EC 3.6.1.-). Catalysed by XTP/dITP diphosphohydrolase: rdgB (G3A56_09830).
- dGTP <=> Deoxyguanosine. dGTP + H2O <=> Deoxyguanosine + Triphosphate (R01856, EC 3.1.5.1). Catalysed by dGTPase: G3A56_02595.
- Deoxyguanosine <=> dGMP. dGMP + H2O <=> Deoxyguanosine + Orthophosphate (R01968, EC 3.1.3.5, 3.1.3.89). Catalysed by 5'/3'-nucleotidase: surE; 5'-nucleotidase: G3A56_05575; 5'-nucleotidase / UDP-sugar diphosphatase: G3A56_20815.
- Deoxyguanosine <=> Guanine. Deoxyguanosine + Orthophosphate <=> Guanine + 2-Deoxy-D-ribose 1-phosphate (R01969, EC 2.4.2.1). Catalysed by purine-nucleoside phosphorylase: G3A56_10840.
- Dihydrofolate <=> Folate. Dihydrofolate + NAD+ <=> Folate + NADH + H+ (R02235, EC 1.5.1.3). Catalysed by dihydrofolate reductase: G3A56_15675.
- Folate <=> Tetrahydrofolate. Tetrahydrofolate + 2 NAD+ <=> Folate + 2 NADH + 2 H+ (R00937, EC 1.5.1.3). Catalysed by dihydrofolate reductase: G3A56_15675.
- Tetrahydrofolate <=> 10-Formyltetrahydrofolate. 10-Formyltetrahydrofolate + H2O <=> Formate + Tetrahydrofolate (R00944, EC 3.5.1.10). Catalysed by formyltetrahydrofolate deformylase: purU (G3A56_13650), purU (G3A56_25810).
- Folinic acid <=> 5,10-Methenyltetrahydrofolate. ATP + Folinic acid + H+ <=> ADP + Orthophosphate + 5,10-Methenyltetrahydrofolate (R02301, EC 6.3.3.2). Catalysed by 5-formyltetrahydrofolate cyclo-ligase: G3A56_20610.
- Tetrahydrofolate <=> 10-Formyltetrahydrofolate. L-Methionyl-tRNA + 10-Formyltetrahydrofolate <=> Tetrahydrofolate + N-Formylmethionyl-tRNA (R03940, EC 2.1.2.9). Catalysed by methionyl-tRNA formyltransferase: G3A56_09630.
- Tetrahydrofolate <=> 5,10-Methenyltetrahydrofolate. 5'-Phosphoribosylglycinamide + 5,10-Methenyltetrahydrofolate + H2O <=> 5'-Phosphoribosyl-N-formylglycinamide + Tetrahydrofolate (R04326, EC 2.1.2.2). Catalysed by phosphoribosylglycinamide formyltransferase 1: G3A56_05135.
- Folate <=> Tetrahydrofolate. Tetrahydrofolate + 2 NADP+ <=> Folate + 2 NADPH + 2 H+ (R00940, EC 1.5.1.3). Catalysed by dihydrofolate reductase: G3A56_15675.
- Dihydrofolate <=> Folate. Dihydrofolate + NADP+ <=> Folate + NADPH + H+ (R02236, EC 1.5.1.3). Catalysed by dihydrofolate reductase: G3A56_15675.
- L-Methionine <=> Methanethiol. O-Acetyl-L-homoserine + Methanethiol <=> L-Methionine + Acetate (R00651, EC 2.5.1.49). Catalysed by O-acetylhomoserine (thiol)-lyase: G3A56_04620.
- Thiosulfate <=> Sulfite. Thiosulfate + Cyanide ion <=> Sulfite + Thiocyanate (R01931, EC 2.8.1.1). Catalysed by thiosulfate/3-mercaptopyruvate sulfurtransferase: sseA, G3A56_18950.
- AMP <=> Adenine. AMP + H2O <=> Adenine + D-Ribose 5-phosphate (R00182, EC 3.2.2.4). Catalysed by AMP nucleosidase: amn (G3A56_05785).
- Adenosine <=> Adenine. Adenosine + Orthophosphate <=> Adenine + alpha-D-Ribose 1-phosphate (R01561, EC 2.4.2.1). Catalysed by purine-nucleoside phosphorylase: G3A56_10840; purine-nucleoside/S-methyl-5'-thioadenosine phosphorylase / adenosine deaminase: pgeF.
- AMP <=> Adenine. AMP + Diphosphate <=> Adenine + 5-Phospho-alpha-D-ribose 1-diphosphate (R00190, EC 2.4.2.7). Catalysed by adenine phosphoribosyltransferase: G3A56_14785.
- ATP <=> AMP. ATP + H2O <=> AMP + Diphosphate (R00087, EC 3.6.1.9). Catalysed by nucleoside triphosphate diphosphatase: mazG.
- ATP <=> 3',5'-Cyclic AMP. ATP <=> 3',5'-Cyclic AMP + Diphosphate (R00089, EC 4.6.1.1). Catalysed by adenylate cyclase: G3A56_05080, G3A56_12865, G3A56_22255, G3A56_25935, G3A56_27880.
- 3',5'-Cyclic AMP <=> AMP. 3',5'-Cyclic AMP + H2O <=> AMP (R00191, EC 3.1.4.53). Catalysed by 3',5'-cyclic-AMP phosphodiesterase: G3A56_09495, G3A56_14745.
- dATP <=> dADP. dATP + Pyruvate <=> dADP + Phosphoenolpyruvate (R01138, EC 2.7.1.40). Catalysed by pyruvate kinase: pyk.
- dADP <=> dAMP. ATP + dAMP <=> ADP + dADP (R01547, EC 2.7.4.3). Catalysed by adenylate kinase: G3A56_00495.
- dAMP <=> Deoxyadenosine. dAMP + H2O <=> Deoxyadenosine + Orthophosphate (R02088, EC 3.1.3.5, 3.1.3.89). Catalysed by 5'/3'-nucleotidase: surE; 5'-nucleotidase: G3A56_05575; 5'-nucleotidase / UDP-sugar diphosphatase: G3A56_20815.
- Deoxyadenosine <=> Deoxyinosine. Deoxyadenosine + H2O <=> Deoxyinosine + Ammonia (R02556, EC 3.5.4.4). Catalysed by adenosine deaminase: G3A56_10815.
- Deoxyadenosine <=> Adenine. Deoxyadenosine + Orthophosphate <=> Adenine + 2-Deoxy-D-ribose 1-phosphate (R02557, EC 2.4.2.1). Catalysed by purine-nucleoside phosphorylase: G3A56_10840.
- Methanesulfonic acid <=> Sulfite. Methanesulfonic acid + Reduced FMN + Oxygen <=> FMN + Sulfite + H2O + Formaldehyde (R10206, EC 1.14.14.34, 1.14.14.5). Catalysed by alkanesulfonate monooxygenase: G3A56_18030, ssuD (G3A56_18935), G3A56_18960.
- L-Methionine <=> Methanethiol. L-Methionine + H2O <=> Methanethiol + Ammonia + 2-Oxobutanoate (R00654, EC 4.4.1.11). Catalysed by methionine-gamma-lyase: G3A56_16905.
- L-Methionine <=> L-Methionine S-oxide. L-Methionine + Thioredoxin disulfide + H2O <=> L-Methionine S-oxide + Thioredoxin (R02025, EC 1.8.4.14). Catalysed by L-methionine (R)-S-oxide reductase: G3A56_23320.
- Cob(I)yrinate a,c diamide <=> Adenosyl cobyrinate a,c diamide. Cob(I)yrinate a,c diamide + ATP <=> Adenosyl cobyrinate a,c diamide + Triphosphate (R05220, EC 2.5.1.17). Catalysed by cob(I)alamin adenosyltransferase: G3A56_19745; cob(I)alamin adenosyltransferase: cobO.
- 1-(5'-Phosphoribosyl)-5-amino-4-imidazolecarboxamide <=> 5-Amino-4-imidazolecarboxyamide. 1-(5'-Phosphoribosyl)-5-amino-4-imidazolecarboxamide + Diphosphate <=> 5-Amino-4-imidazolecarboxyamide + 5-Phospho-alpha-D-ribose 1-diphosphate (R04378, EC 2.4.2.7). Catalysed by adenine phosphoribosyltransferase: G3A56_14785.
- Hypoxanthine <=> Adenine. Adenine + H2O <=> Hypoxanthine + Ammonia (R01244, EC 3.5.4.2). Catalysed by adenine deaminase: ade (G3A56_14470), G3A56_23970.
- Hypoxanthine <=> Deoxyinosine. Deoxyinosine + Orthophosphate <=> Hypoxanthine + 2-Deoxy-D-ribose 1-phosphate (R02748, EC 2.4.2.1). Catalysed by purine-nucleoside phosphorylase: G3A56_10840.
- IMP <=> Hypoxanthine. IMP + Diphosphate <=> Hypoxanthine + 5-Phospho-alpha-D-ribose 1-diphosphate (R01132, EC 2.4.2.8). Catalysed by hypoxanthine phosphoribosyltransferase: hpt.
- Dimethylallyl diphosphate <=> tRNA containing 6-isopentenyladenosine. Dimethylallyl diphosphate + tRNA adenine <=> Diphosphate + tRNA containing 6-isopentenyladenosine (R01122, EC 2.5.1.75). Catalysed by tRNA dimethylallyltransferase: miaA (G3A56_15710).
- 3-Methyl-2-oxobutanoic acid <=> [Dihydrolipoyllysine-residue (2-methylpropanoyl)transferase] S-(2-methylpropanoyl)dihydrolipoyllysine. 3-Methyl-2-oxobutanoic acid + Enzyme N6-(lipoyl)lysine <=> [Dihydrolipoyllysine-residue (2-methylpropanoyl)transferase] S-(2-methylpropanoyl)dihydrolipoyllysine + CO2 (R01701, EC 1.2.4.4). Catalysed by 2-oxoisovalerate dehydrogenase E1 component subunit alpha: G3A56_19170; 2-oxoisovalerate dehydrogenase E1 component subunit beta: G3A56_19165.
- 2-Oxobutanoate <=> 2-(alpha-Hydroxypropyl)thiamine diphosphate. 2-Oxobutanoate + Thiamin diphosphate <=> 2-(alpha-Hydroxypropyl)thiamine diphosphate + CO2 (R10996, EC 1.2.4.4). Catalysed by 2-oxoisovalerate dehydrogenase E1 component subunit alpha: G3A56_19170; 2-oxoisovalerate dehydrogenase E1 component subunit beta: G3A56_19165.
- 2-(alpha-Hydroxypropyl)thiamine diphosphate <=> Enzyme N6-(S-propyldihydrolipoyl)lysine. 2-(alpha-Hydroxypropyl)thiamine diphosphate + Enzyme N6-(lipoyl)lysine <=> Enzyme N6-(S-propyldihydrolipoyl)lysine + Thiamin diphosphate (R10997, EC 1.2.4.4). Catalysed by 2-oxoisovalerate dehydrogenase E1 component subunit alpha: G3A56_19170; 2-oxoisovalerate dehydrogenase E1 component subunit beta: G3A56_19165.
- (S)-3-Methyl-2-oxopentanoic acid <=> [Dihydrolipoyllysine-residue (2-methylpropanoyl)transferase] S-(2-methylbutanoyl)dihydrolipoyllysine. (S)-3-Methyl-2-oxopentanoic acid + Enzyme N6-(lipoyl)lysine <=> [Dihydrolipoyllysine-residue (2-methylpropanoyl)transferase] S-(2-methylbutanoyl)dihydrolipoyllysine + CO2 (R04225, EC 1.2.4.4). Catalysed by 2-oxoisovalerate dehydrogenase E1 component subunit alpha: G3A56_19170; 2-oxoisovalerate dehydrogenase E1 component subunit beta: G3A56_19165.
- (S)-2-Methylbutanoyl-CoA <=> [Dihydrolipoyllysine-residue (2-methylpropanoyl)transferase] S-(2-methylbutanoyl)dihydrolipoyllysine. (S)-2-Methylbutanoyl-CoA + Enzyme N6-(dihydrolipoyl)lysine <=> CoA + [Dihydrolipoyllysine-residue (2-methylpropanoyl)transferase] S-(2-methylbutanoyl)dihydrolipoyllysine (R03174, EC 2.3.1.168). Catalysed by 2-oxoisovalerate dehydrogenase E2 component (dihydrolipoyl transacylase): G3A56_19160.
- alpha-D-Glucose <=> D-Fructose (R00878, EC 5.3.1.5). Catalysed by xylose isomerase: xylA (G3A56_24260).
- D-Fructose <=> D-Fructose 6-phosphate. ATP + D-Fructose <=> ADP + D-Fructose 6-phosphate (R00760, EC 2.7.1.4). Catalysed by fructokinase: G3A56_09465.
- D-Fructose 1-phosphate <=> Glycerone phosphate. D-Fructose 1-phosphate <=> Glycerone phosphate + D-Glyceraldehyde (R02568, EC 4.1.2.13). Catalysed by fructose-bisphosphate aldolase, class I: G3A56_20660.
- D-Mannose <=> D-Mannose 6-phosphate. Protein N(pi)-phospho-L-histidine + D-Mannose <=> Protein histidine + D-Mannose 6-phosphate (R02630, EC 2.7.1.191). Catalysed by mannose PTS system EIIA component: G3A56_11465.
- alpha-D-Glucose <=> beta-D-Glucose (R01602, EC 5.1.3.3). Catalysed by aldose 1-epimerase: G3A56_12180, G3A56_22600.
- beta-D-Glucose <=> beta-D-Glucose 6-phosphate. ATP + beta-D-Glucose <=> ADP + beta-D-Glucose 6-phosphate (R01600, EC 2.7.1.2). Catalysed by glucokinase: G3A56_10580.
- CTP <=> CMP. CTP + H2O <=> CMP + Diphosphate (R00515, EC 3.6.1.9, 3.6.1.-). Catalysed by nucleoside triphosphate diphosphatase: mazG; nucleoside triphosphate pyrophosphatase: G3A56_08410, G3A56_11610.
- CMP <=> Cytidine. CMP + H2O <=> Cytidine + Orthophosphate (R00511, EC 3.1.3.5). Catalysed by 5'/3'-nucleotidase: surE; 5'-nucleotidase / UDP-sugar diphosphatase: G3A56_20815.
- Cytidine <=> Uridine. Cytidine + H2O <=> Uridine + Ammonia (R01878, EC 3.5.4.5). Catalysed by cytidine deaminase: G3A56_10845.
- Uracil <=> Pseudouridine 5'-phosphate. Uracil + D-Ribose 5-phosphate <=> Pseudouridine 5'-phosphate + H2O (R01055, EC 4.2.1.70). Catalysed by pseudouridylate synthase: G3A56_00685.
- CDP <=> CMP. ATP + CMP <=> ADP + CDP (R00512, EC 2.7.4.25). Catalysed by CMP/dCMP kinase: G3A56_22705.
- dUDP <=> dUMP. ATP + dUMP <=> ADP + dUDP (R02098, EC 2.7.4.9). Catalysed by dTMP kinase: G3A56_03580.
- L-Lysine <=> (3S)-3,6-Diaminohexanoate (R00461, EC 5.4.3.2). Catalysed by lysine 2,3-aminomutase: G3A56_12980.
- D-Lysine <=> 6-Amino-2-oxohexanoate. D-Lysine + 2-Oxo acid <=> 6-Amino-2-oxohexanoate + D-Amino acid (R02851, EC 2.6.1.21). Catalysed by D-alanine transaminase: G3A56_13400.
- D-Serine <=> Pyruvate. D-Serine <=> Pyruvate + Ammonia (R00221, EC 4.3.1.18). Catalysed by D-serine dehydratase: G3A56_25820.
- L-Serine <=> Dehydroalanine. L-Serine <=> Dehydroalanine + H2O (R00590, EC 4.3.1.17). Catalysed by L-serine dehydratase: G3A56_01300.
- L-Serine <=> 5,10-Methylenetetrahydromethanopterin. L-Serine + 5,6,7,8-Tetrahydromethanopterin <=> 5,10-Methylenetetrahydromethanopterin + Glycine + H2O (R09099, EC 2.1.2.1). Catalysed by glycine hydroxymethyltransferase: G3A56_04990, G3A56_25800.
- D-Glycerate <=> 2-Hydroxy-3-oxopropanoate. D-Glycerate + NAD+ <=> 2-Hydroxy-3-oxopropanoate + NADH + H+ (R01745, EC 1.1.1.60). Catalysed by 2-hydroxy-3-oxopropionate reductase: G3A56_12105, G3A56_17425.
- D-Glycerate <=> 2-Hydroxy-3-oxopropanoate. D-Glycerate + NADP+ <=> 2-Hydroxy-3-oxopropanoate + NADPH + H+ (R01747, EC 1.1.1.60). Catalysed by 2-hydroxy-3-oxopropionate reductase: G3A56_12105, G3A56_17425.
- N-Acetyl-D-glucosamine <=> N-Acetyl-alpha-D-glucosamine 1-phosphate. N-Acetyl-D-glucosamine + ATP <=> N-Acetyl-alpha-D-glucosamine 1-phosphate + ADP (R08968, EC 2.7.1.162, 2.7.1.-). Catalysed by N-acetylmuramate 1-kinase: tsaE.
- Chitobiose <=> N-Acetyl-D-glucosamine. Chitobiose + H2O <=> 2 N-Acetyl-D-glucosamine (R00022, EC 3.2.1.52). Catalysed by beta-N-acetylhexosaminidase: nagZ (G3A56_02610); hexosaminidase: G3A56_12785.
- Uroporphyrinogen I <=> Coproporphyrinogen I. Uroporphyrinogen I <=> Coproporphyrinogen I + 4 CO2 (R04972, EC 4.1.1.37). Catalysed by uroporphyrinogen decarboxylase: G3A56_11620.
- Heme <=> Heme O. Heme + H2O + trans,trans-Farnesyl diphosphate <=> Heme O + Diphosphate (R07411, EC 2.5.1.141). Catalysed by heme o synthase: G3A56_06970.
- Heme O <=> Heme A. Heme O + H2O + 2 Acceptor <=> Heme A + 2 Reduced acceptor (R07412, EC 1.17.99.9). Catalysed by heme a synthase: G3A56_04665.
- Hydroxyproline <=> L-1-Pyrroline-3-hydroxy-5-carboxylate. Hydroxyproline + NAD+ <=> L-1-Pyrroline-3-hydroxy-5-carboxylate + NADH + H+ (R03291, EC 1.5.1.2). Catalysed by pyrroline-5-carboxylate reductase: G3A56_14920, G3A56_22105.
- Hydroxyproline <=> L-1-Pyrroline-3-hydroxy-5-carboxylate. Hydroxyproline + NADP+ <=> L-1-Pyrroline-3-hydroxy-5-carboxylate + NADPH + H+ (R03293, EC 1.5.1.2). Catalysed by pyrroline-5-carboxylate reductase: G3A56_14920, G3A56_22105.
- alpha-D-Ribose 1-phosphate <=> D-Ribose 5-phosphate (R01057, EC 5.4.2.2, 5.4.2.7). Catalysed by phosphoglucomutase: G3A56_22560; phosphopentomutase: G3A56_10810.
- UMP <=> UTP. UTP + H2O <=> UMP + Diphosphate (R00662, EC 3.6.1.9, 3.6.1.-). Catalysed by nucleoside triphosphate diphosphatase: mazG; nucleoside triphosphate pyrophosphatase: G3A56_08410, G3A56_11610.
- UMP <=> Uridine. UMP + H2O <=> Uridine + Orthophosphate (R00963, EC 3.1.3.5). Catalysed by 5'/3'-nucleotidase: surE; 5'-nucleotidase / UDP-sugar diphosphatase: G3A56_20815.
- UMP <=> Uracil. UMP + Diphosphate <=> Uracil + 5-Phospho-alpha-D-ribose 1-diphosphate (R00966, EC 2.4.2.9). Catalysed by uracil phosphoribosyltransferase: upp (G3A56_10820).
